Transport in an organism or community that the file does not name (part 2 of 2)
Subsystem of Lachnoclostridium_1 (cgj-tang/MAMBO_MCMC_run), a genome-scale metabolic model of an organism or community that the file does not name. It holds 119 reactions and 139 genes.
The model file names no subsystems; reactions are grouped by the subsystem or pathway that their identifiers have in BiGG, VMH, KEGG or MetaCyc, so a group may be only a fragment of its pathway.

56. L-Isoleucine-ABC transport (rxn05179_c0), EC 3.6.3.22
   H2O [cytosol_0] + ATP [cytosol_0] + L-Isoleucine [extracellular_0] → ADP [cytosol_0] + Phosphate [cytosol_0] + H+ [cytosol_0] + L-Isoleucine [cytosol_0]
   Genes: ((kb|g.1050.peg.24) or (kb|g.1050.peg.2295)) or ((kb|g.1050.peg.750) or (kb|g.1050.peg.2016) or (kb|g.1050.peg.1540)) or ((kb|g.1050.peg.2693) or (kb|g.1050.peg.200)) or ((kb|g.1050.peg.103) or (kb|g.1050.peg.2000)) or ((kb|g.1050.peg.161) or (kb|g.1050.peg.2638))

57. Branched chain amino acid:H+ symporter (Isoleucine) (rxn05244_c0)
   H+ [extracellular_0] + L-Isoleucine [extracellular_0] ⇌ H+ [cytosol_0] + L-Isoleucine [cytosol_0]
   Genes: kb|g.1050.peg.2067

58. PIt8 (rxn05313_c0), EC 2.A.58.-.-
   Phosphate [extracellular_0] + 3 Na+ [extracellular_0] ⇌ Phosphate [cytosol_0] + 3 Na+ [cytosol_0]
   Genes: kb|g.1050.peg.2749

59. D-Glucose-ABC transport (rxn05147_c0), EC 7.5.2.-
   H2O [cytosol_0] + ATP [cytosol_0] + D-Glucose [extracellular_0] → ADP [cytosol_0] + Phosphate [cytosol_0] + D-Glucose [cytosol_0] + H+ [cytosol_0]
   Genes: (kb|g.1050.peg.3631) or (((kb|g.1050.peg.391) or (kb|g.1050.peg.1759)) and ((kb|g.1050.peg.248) or (kb|g.1050.peg.754)) and (kb|g.1050.peg.500))

60. L-Arabinose-ABC transport (rxn05173_c0)
   H2O [cytosol_0] + ATP [cytosol_0] + L-Arabinose [extracellular_0] → ADP [cytosol_0] + Phosphate [cytosol_0] + H+ [cytosol_0] + L-Arabinose [cytosol_0]
   Genes: (kb|g.1050.peg.724) or (kb|g.1050.peg.403) or (kb|g.1050.peg.3631) or (((kb|g.1050.peg.391) or (kb|g.1050.peg.1759)) and ((kb|g.1050.peg.248) or (kb|g.1050.peg.754)) and (kb|g.1050.peg.500))

61. L-Glutamine-ABC transport (rxn05155_c0), EC 3.6.3.21, 7.4.2.1
   H2O [cytosol_0] + ATP [cytosol_0] + L-Glutamine [extracellular_0] → ADP [cytosol_0] + Phosphate [cytosol_0] + L-Glutamine [cytosol_0] + H+ [cytosol_0]
   Genes: unknown genes and (kb|g.1050.peg.1779)

62. Betaine-ABC transport (rxn05181_c0), EC 3.A.1.12.-
   H2O [cytosol_0] + ATP [cytosol_0] + BET [extracellular_0] → ADP [cytosol_0] + Phosphate [cytosol_0] + H+ [cytosol_0] + BET [cytosol_0]
   Genes: kb|g.1050.peg.545

63. L-Leucine-ABC transport (rxn05161_c0), EC 3.6.3.22
   H2O [cytosol_0] + ATP [cytosol_0] + L-Leucine [extracellular_0] → ADP [cytosol_0] + Phosphate [cytosol_0] + H+ [cytosol_0] + L-Leucine [cytosol_0]
   Genes: ((kb|g.1050.peg.24) or (kb|g.1050.peg.2295)) or ((kb|g.1050.peg.750) or (kb|g.1050.peg.2016) or (kb|g.1050.peg.1540)) or ((kb|g.1050.peg.2693) or (kb|g.1050.peg.200)) or ((kb|g.1050.peg.103) or (kb|g.1050.peg.2000)) or ((kb|g.1050.peg.161) or (kb|g.1050.peg.2638))

64. Branched chain amino acid:H+ symporter (Leucine) (rxn05243_c0)
   H+ [extracellular_0] + L-Leucine [extracellular_0] ⇌ H+ [cytosol_0] + L-Leucine [cytosol_0]
   Genes: kb|g.1050.peg.2067

65. Hypoxanthine ion-coupled transport (rxn05201_c0)
   H+ [extracellular_0] + HYXN [extracellular_0] ⇌ H+ [cytosol_0] + HYXN [cytosol_0]
   Genes: kb|g.1050.peg.2411

66. iron (II) transport via ABC system (rxn05555_c0)
   H2O [cytosol_0] + ATP [cytosol_0] + Fe2+ [extracellular_0] → ADP [cytosol_0] + Phosphate [cytosol_0] + H+ [cytosol_0] + Fe2+ [cytosol_0]
   Genes: (kb|g.1050.peg.2972) or (kb|g.1050.peg.625)

67. chlorideion transport out via diffusion (rxn10473_c0)
   Cl- [extracellular_0] ⇌ Cl- [cytosol_0]
   Genes: unknown gene

68. Biotin ABC transporter (rxn05223_c0)
   H2O [cytosol_0] + ATP [cytosol_0] + BIOT [extracellular_0] → ADP [cytosol_0] + Phosphate [cytosol_0] + H+ [cytosol_0] + BIOT [cytosol_0]
   Genes: kb|g.1050.peg.3127

69. Dipeptide transport via ABC system (gly-glu) (rxn05534_c0)
   H2O [cytosol_0] + ATP [cytosol_0] + gly-glu-L [extracellular_0] → ADP [cytosol_0] + Phosphate [cytosol_0] + H+ [cytosol_0] + gly-glu-L [cytosol_0]
   Genes: (kb|g.1050.peg.3275) or ((kb|g.1050.peg.3219) or (kb|g.1050.peg.1974) or (kb|g.1050.peg.3084) or (kb|g.1050.peg.2610)) or ((kb|g.1050.peg.3969) or (kb|g.1050.peg.3702) or (kb|g.1050.peg.2794) or (kb|g.1050.peg.1198)) or ((kb|g.1050.peg.3210) or (kb|g.1050.peg.3103) or (kb|g.1050.peg.1858) or (kb|g.1050.peg.2061)) or ((kb|g.1050.peg.1090) or (kb|g.1050.peg.3328) or (kb|g.1050.peg.2461) or (kb|g.1050.peg.3502))

70. Zinc-ABC transport (rxn05150_c0), EC 3.A.1.15.-, 7.2.2.s
   H2O [cytosol_0] + ATP [cytosol_0] + Zn2+ [extracellular_0] → ADP [cytosol_0] + Phosphate [cytosol_0] + Zn2+ [cytosol_0] + H+ [cytosol_0]
   Genes: ((kb|g.1050.peg.3881) or (kb|g.1050.peg.2430)) and ((kb|g.1050.peg.2761) or (kb|g.1050.peg.3020)) and (kb|g.1050.peg.3950)

71. melibiose transport in via symport (rxn05612_c0)
   H+ [extracellular_0] + Melibiose [extracellular_0] ⇌ H+ [cytosol_0] + Melibiose [cytosol_0]
   Genes: kb|g.1050.peg.1678

72. phosphate ABC transporter permease protein (rxn11268_c0)
   PPi [cytosol_0] + H+ [cytosol_0] → PPi [extracellular_0] + H+ [extracellular_0]
   Genes: kb|g.1050.peg.1550

73. Dipeptide transport via ABC system (gly-gln) (rxn05547_c0), EC 3.6.3.23, 3.A.1.5.-
   H2O [cytosol_0] + ATP [cytosol_0] + Gly-Gln [extracellular_0] → ADP [cytosol_0] + Phosphate [cytosol_0] + H+ [cytosol_0] + Gly-Gln [cytosol_0]
   Genes: (kb|g.1050.peg.3275) or ((kb|g.1050.peg.3219) or (kb|g.1050.peg.1974) or (kb|g.1050.peg.3084) or (kb|g.1050.peg.2610)) or ((kb|g.1050.peg.3969) or (kb|g.1050.peg.3702) or (kb|g.1050.peg.2794) or (kb|g.1050.peg.1198)) or ((kb|g.1050.peg.3210) or (kb|g.1050.peg.3103) or (kb|g.1050.peg.1858) or (kb|g.1050.peg.2061)) or ((kb|g.1050.peg.1090) or (kb|g.1050.peg.3328) or (kb|g.1050.peg.2461) or (kb|g.1050.peg.3502))

74. Dipeptide transport via ABC system (gly-asn) (rxn05546_c0), EC 3.A.1.5.-
   H2O [cytosol_0] + ATP [cytosol_0] + gly-asn-L [extracellular_0] → ADP [cytosol_0] + Phosphate [cytosol_0] + H+ [cytosol_0] + gly-asn-L [cytosol_0]
   Genes: (kb|g.1050.peg.3275) or ((kb|g.1050.peg.3219) or (kb|g.1050.peg.1974) or (kb|g.1050.peg.3084) or (kb|g.1050.peg.2610)) or ((kb|g.1050.peg.3969) or (kb|g.1050.peg.3702) or (kb|g.1050.peg.2794) or (kb|g.1050.peg.1198)) or ((kb|g.1050.peg.3210) or (kb|g.1050.peg.3103) or (kb|g.1050.peg.1858) or (kb|g.1050.peg.2061)) or ((kb|g.1050.peg.1090) or (kb|g.1050.peg.3328) or (kb|g.1050.peg.2461) or (kb|g.1050.peg.3502))

75. cadmium transport out via ABC system (rxn05516_c0), EC 3.6.3.3, 3.6.3.46, 3.A.3.-.-
   H2O [cytosol_0] + ATP [cytosol_0] + Cd2+ [cytosol_0] → ADP [cytosol_0] + Phosphate [cytosol_0] + H+ [cytosol_0] + Cd2+ [extracellular_0]
   Genes: (kb|g.1050.peg.689) or (kb|g.1050.peg.257)

76. Maltotriose transport via ABC system (rxn05608_c0), EC 3.6.3.18
   H2O [cytosol_0] + ATP [cytosol_0] + Amylotriose [extracellular_0] → ADP [cytosol_0] + Phosphate [cytosol_0] + H+ [cytosol_0] + Amylotriose [cytosol_0]
   Genes: ((kb|g.1050.peg.1025) or (kb|g.1050.peg.1259) or (kb|g.1050.peg.1749)) and ((kb|g.1050.peg.1998) or (kb|g.1050.peg.1333) or (kb|g.1050.peg.1399)) and unknown gene and ((kb|g.1050.peg.1145) or (kb|g.1050.peg.1903) or (kb|g.1050.peg.1691))

77. L-methionine S-oxide transport via ABC system (rxn05613_c0)
   H2O [cytosol_0] + ATP [cytosol_0] + L-Methionine S-oxide [extracellular_0] → ADP [cytosol_0] + Phosphate [cytosol_0] + H+ [cytosol_0] + L-Methionine S-oxide [cytosol_0]
   Genes: (kb|g.1050.peg.570) and (kb|g.1050.peg.789) and unknown gene

78. Mercury (Hg+2) ABC transporter (rxn10343_c0)
   H2O [cytosol_0] + ATP [cytosol_0] + Hg2+ [cytosol_0] → ADP [cytosol_0] + Phosphate [cytosol_0] + H+ [cytosol_0] + Hg2+ [extracellular_0]
   Genes: (kb|g.1050.peg.689) or (kb|g.1050.peg.257)

79. Ferrichrome ABC transport (rxn05188_c0)
   H2O [cytosol_0] + ATP [cytosol_0] + Ferrichrome [extracellular_0] → ADP [cytosol_0] + Phosphate [cytosol_0] + H+ [cytosol_0] + Ferrichrome [cytosol_0]
   Genes: (unknown gene and (kb|g.1050.peg.1041)) or ((kb|g.1050.peg.3266) and (kb|g.1050.peg.3477) and ((kb|g.1050.peg.3087) or (kb|g.1050.peg.3777)))

80. Dipeptide transport via ABC system (ala-gly) (rxn05542_c0), EC 3.6.3.23, 3.A.1.5.-
   H2O [cytosol_0] + ATP [cytosol_0] + L-alanylglycine [extracellular_0] → ADP [cytosol_0] + Phosphate [cytosol_0] + H+ [cytosol_0] + L-alanylglycine [cytosol_0]
   Genes: (kb|g.1050.peg.3275) or ((kb|g.1050.peg.3219) or (kb|g.1050.peg.1974) or (kb|g.1050.peg.3084) or (kb|g.1050.peg.2610)) or ((kb|g.1050.peg.3969) or (kb|g.1050.peg.3702) or (kb|g.1050.peg.2794) or (kb|g.1050.peg.1198)) or ((kb|g.1050.peg.3210) or (kb|g.1050.peg.3103) or (kb|g.1050.peg.1858) or (kb|g.1050.peg.2061)) or ((kb|g.1050.peg.1090) or (kb|g.1050.peg.3328) or (kb|g.1050.peg.2461) or (kb|g.1050.peg.3502))

81. D-Galactose ABC transport (rxn05162_c0)
   H2O [cytosol_0] + ATP [cytosol_0] + Galactose [extracellular_0] → ADP [cytosol_0] + Phosphate [cytosol_0] + H+ [cytosol_0] + Galactose [cytosol_0]
   Genes: unknown gene and ((kb|g.1050.peg.838) or (kb|g.1050.peg.1310)) and (kb|g.1050.peg.1418)

82. Cob(1)alamin transport via ABC system (rxn10147_c0), EC 3.6.3.33
   H2O [cytosol_0] + ATP [cytosol_0] + Cbl [extracellular_0] → ADP [cytosol_0] + Phosphate [cytosol_0] + H+ [cytosol_0] + Cbl [cytosol_0]
   Genes: unknown gene and (kb|g.1050.peg.3901) and (kb|g.1050.peg.3760) and (kb|g.1050.peg.3641)

83. Carnitine-ABC transport (rxn05180_c0)
   H2O [cytosol_0] + ATP [cytosol_0] + Carnitine [extracellular_0] → ADP [cytosol_0] + Phosphate [cytosol_0] + H+ [cytosol_0] + Carnitine [cytosol_0]
   Genes: unknown gene and (kb|g.1050.peg.907) and unknown genes

84. Dipeptide transport via ABC system (gly-met) (rxn05535_c0), EC 3.6.3.23, 3.A.1.5.-
   H2O [cytosol_0] + ATP [cytosol_0] + Gly-Met [extracellular_0] → ADP [cytosol_0] + Phosphate [cytosol_0] + H+ [cytosol_0] + Gly-Met [cytosol_0]
   Genes: (kb|g.1050.peg.3275) or ((kb|g.1050.peg.3219) or (kb|g.1050.peg.1974) or (kb|g.1050.peg.3084) or (kb|g.1050.peg.2610)) or ((kb|g.1050.peg.3969) or (kb|g.1050.peg.3702) or (kb|g.1050.peg.2794) or (kb|g.1050.peg.1198)) or ((kb|g.1050.peg.3210) or (kb|g.1050.peg.3103) or (kb|g.1050.peg.1858) or (kb|g.1050.peg.2061)) or ((kb|g.1050.peg.1090) or (kb|g.1050.peg.3328) or (kb|g.1050.peg.2461) or (kb|g.1050.peg.3502))

85. Uracil ion-coupled transport (rxn05197_c0), EC 2.A.40.-.-
   H+ [extracellular_0] + Uracil [extracellular_0] ⇌ H+ [cytosol_0] + Uracil [cytosol_0]
   Genes: kb|g.1050.peg.3197

86. arginine/ornithine antiporter (rxn10131_c0)
   L-Arginine [extracellular_0] + Ornithine [cytosol_0] ⇌ L-Arginine [cytosol_0] + Ornithine [extracellular_0]
   Genes: kb|g.1050.peg.591

87. D-Xylose-ABC transport (rxn05167_c0)
   H2O [cytosol_0] + ATP [cytosol_0] + Xylose [extracellular_0] → ADP [cytosol_0] + Phosphate [cytosol_0] + H+ [cytosol_0] + Xylose [cytosol_0]
   Genes: unknown gene and (kb|g.1050.peg.548) and unknown gene

88. Lead (Pb+2) ABC transporter (rxn10344_c0)
   H2O [cytosol_0] + ATP [cytosol_0] + Pb [cytosol_0] → ADP [cytosol_0] + Phosphate [cytosol_0] + H+ [cytosol_0] + Pb [extracellular_0]
   Genes: (kb|g.1050.peg.689) or (kb|g.1050.peg.257)

89. Lactose transport out via ABC system (rxn05598_c0), EC 3.6.3.18
   H2O [cytosol_0] + ATP [cytosol_0] + LACT [extracellular_0] → ADP [cytosol_0] + Phosphate [cytosol_0] + H+ [cytosol_0] + LACT [cytosol_0]
   Genes: unknown gene and (kb|g.1050.peg.2306) and ((kb|g.1050.peg.2174) or (kb|g.1050.peg.3711) or (kb|g.1050.peg.3520))

90. Maltose-ABC transport (rxn05170_c0), EC 3.6.3.18, 3.6.3.19, 3.A.1.1.-
   H2O [cytosol_0] + ATP [cytosol_0] + Maltose [extracellular_0] → ADP [cytosol_0] + Phosphate [cytosol_0] + H+ [cytosol_0] + Maltose [cytosol_0]
   Genes: (unknown gene and (kb|g.1050.peg.2306) and ((kb|g.1050.peg.2174) or (kb|g.1050.peg.3711) or (kb|g.1050.peg.3520))) or (((kb|g.1050.peg.1025) or (kb|g.1050.peg.1259) or (kb|g.1050.peg.1749)) and ((kb|g.1050.peg.1998) or (kb|g.1050.peg.1333) or (kb|g.1050.peg.1399)) and ((kb|g.1050.peg.1145) or (kb|g.1050.peg.1903) or (kb|g.1050.peg.1691))) or (kb|g.1050.peg.3631) or (((kb|g.1050.peg.391) or (kb|g.1050.peg.1759)) and ((kb|g.1050.peg.248) or (kb|g.1050.peg.754)) and (kb|g.1050.peg.500))

91. Gly-Phe ABC transporters (rxn12850_c0), EC 3.A.1.5.-
   H2O [cytosol_0] + ATP [cytosol_0] + Gly-Phe [extracellular_0] → ADP [cytosol_0] + Phosphate [cytosol_0] + Gly-Phe [cytosol_0]
   Genes: (kb|g.1050.peg.3275) or ((kb|g.1050.peg.3219) or (kb|g.1050.peg.1974) or (kb|g.1050.peg.3084) or (kb|g.1050.peg.2610)) or ((kb|g.1050.peg.3969) or (kb|g.1050.peg.3702) or (kb|g.1050.peg.2794) or (kb|g.1050.peg.1198)) or ((kb|g.1050.peg.3210) or (kb|g.1050.peg.3103) or (kb|g.1050.peg.1858) or (kb|g.1050.peg.2061)) or ((kb|g.1050.peg.1090) or (kb|g.1050.peg.3328) or (kb|g.1050.peg.2461) or (kb|g.1050.peg.3502))

92. NADH dehydrogenase (demethylmenaquinone-8 & 2.8 protons) (rxn10124_c0), EC 1.6.5.3
   NADH [cytosol_0] + 3.8 H+ [cytosol_0] + 2-Demethylmenaquinone 8 [cytosol_0] ⇌ NAD [cytosol_0] + 2.8 H+ [extracellular_0] + 2-Demethylmenaquinol 8 [cytosol_0]
   Genes: kb|g.1050.peg.490

93. Urea transport via facilitate diffusion (rxn05667_c0)
   Urea [extracellular_0] ⇌ Urea [cytosol_0]
   Genes: kb|g.1050.peg.3085

94. Putrescine-ABC transport (rxn05163_c0), EC 3.6.3.31
   H2O [cytosol_0] + ATP [cytosol_0] + Putrescine [extracellular_0] → ADP [cytosol_0] + Phosphate [cytosol_0] + H+ [cytosol_0] + Putrescine [cytosol_0]
   Genes: unknown gene and ((kb|g.1050.peg.4057) or (kb|g.1050.peg.1036)) and unknown gene and (kb|g.1050.peg.4092) and (kb|g.1050.peg.4106) and unknown gene and (kb|g.1050.peg.4045)

95. Cobalamin uptake in via ABC transport (rxn05515_c0), EC 3.6.3.33
   H2O [cytosol_0] + ATP [cytosol_0] + Vitamin B12r [extracellular_0] → ADP [cytosol_0] + Phosphate [cytosol_0] + H+ [cytosol_0] + Vitamin B12r [cytosol_0]
   Genes: (kb|g.1050.peg.3901) and (kb|g.1050.peg.3760) and (kb|g.1050.peg.3641)

96. Dipeptide transport via ABC system (ala-thr) (rxn05545_c0), EC 3.A.1.5.-
   H2O [cytosol_0] + ATP [cytosol_0] + ala-L-Thr-L [extracellular_0] → ADP [cytosol_0] + Phosphate [cytosol_0] + H+ [cytosol_0] + ala-L-Thr-L [cytosol_0]
   Genes: (kb|g.1050.peg.3275) or ((kb|g.1050.peg.3219) or (kb|g.1050.peg.1974) or (kb|g.1050.peg.3084) or (kb|g.1050.peg.2610)) or ((kb|g.1050.peg.3969) or (kb|g.1050.peg.3702) or (kb|g.1050.peg.2794) or (kb|g.1050.peg.1198)) or ((kb|g.1050.peg.3210) or (kb|g.1050.peg.3103) or (kb|g.1050.peg.1858) or (kb|g.1050.peg.2061)) or ((kb|g.1050.peg.1090) or (kb|g.1050.peg.3328) or (kb|g.1050.peg.2461) or (kb|g.1050.peg.3502))

97. D-Methionine-ABC transport (rxn05183_c0), EC 7.4.2.j
   H2O [cytosol_0] + ATP [cytosol_0] + D-Methionine [extracellular_0] → ADP [cytosol_0] + Phosphate [cytosol_0] + H+ [cytosol_0] + D-Methionine [cytosol_0]
   Genes: (kb|g.1050.peg.570) and (kb|g.1050.peg.789) and unknown gene

98. Dipeptide transport via ABC system (gly-pro-L) (rxn05538_c0), EC 3.A.1.5.-
   H2O [cytosol_0] + ATP [cytosol_0] + gly-pro-L [extracellular_0] → ADP [cytosol_0] + Phosphate [cytosol_0] + H+ [cytosol_0] + gly-pro-L [cytosol_0]
   Genes: (kb|g.1050.peg.3275) or ((kb|g.1050.peg.3219) or (kb|g.1050.peg.1974) or (kb|g.1050.peg.3084) or (kb|g.1050.peg.2610)) or ((kb|g.1050.peg.3969) or (kb|g.1050.peg.3702) or (kb|g.1050.peg.2794) or (kb|g.1050.peg.1198)) or ((kb|g.1050.peg.3210) or (kb|g.1050.peg.3103) or (kb|g.1050.peg.1858) or (kb|g.1050.peg.2061)) or ((kb|g.1050.peg.1090) or (kb|g.1050.peg.3328) or (kb|g.1050.peg.2461) or (kb|g.1050.peg.3502))

99. riboflavin transport in/out via proton symport (rxn05645_c0)
   H+ [extracellular_0] + Riboflavin [extracellular_0] ⇌ H+ [cytosol_0] + Riboflavin [cytosol_0]
   Genes: kb|g.1050.peg.2005

100. Fe3+-ABC transport (rxn05195_c0), EC 3.6.3.30, 7.2.2.e
   H2O [cytosol_0] + ATP [cytosol_0] + fe3 [extracellular_0] → ADP [cytosol_0] + Phosphate [cytosol_0] + H+ [cytosol_0] + fe3 [cytosol_0]
   Genes: unknown gene

101. H2Ot5 (rxn05319_c0)
   H2O [cytosol_0] → H2O [extracellular_0]
   Genes: unknown gene

102. CO2 transport via diffusion (rxn05467_c0)
   CO2 [extracellular_0] ⇌ CO2 [cytosol_0]
   Genes: unknown gene

103. O2 transport via diffusion (rxn05468_c0)
   O2 [extracellular_0] ⇌ O2 [cytosol_0]
   Genes: unknown gene

104. Menaquinone transport (rxn12664_e0)
   Menaquinone 7 [extracellular_0] → Menaquinone 7 [cytosol_0]
   Genes: unknown gene

105. Thiamine transport in via proton symport (rxn09657_e0)
   H+ [extracellular_0] + Thiamin [extracellular_0] → H+ [cytosol_0] + Thiamin [cytosol_0]
   Genes: unknown gene

106. Octadecanoate transport via proton symport (rxn10161_e0)
   H+ [extracellular_0] + ocdca [extracellular_0] → H+ [cytosol_0] + ocdca [cytosol_0]
   Genes: unknown gene

107. FOLt (rxn05255_e0)
   H+ [extracellular_0] + Folate [extracellular_0] → H+ [cytosol_0] + Folate [cytosol_0]
   Genes: unknown gene

108. cobalt transport in/out via permease (no H+) (rxn10474_e0)
   Co2+ [extracellular_0] → Co2+ [cytosol_0]
   Genes: unknown gene

109. manganese transport in via proton symport (rxn05618_e0), EC 2.A.55.-.-
   Mn2+ [extracellular_0] + H+ [extracellular_0] → Mn2+ [cytosol_0] + H+ [cytosol_0]
   Genes: unknown gene

110. calcium transport in/out via proton antiporter (rxn05514_e0), EC 2.A.19.-.-
   Ca2+ [extracellular_0] + H+ [cytosol_0] → Ca2+ [cytosol_0] + H+ [extracellular_0]
   Genes: unknown gene

111. NMN permease (rxn10181_e0)
   Nicotinamide ribonucleotide [extracellular_0] → Nicotinamide ribonucleotide [cytosol_0]
   Genes: unknown gene

112. Dephospho-CoA transporter (rxn13781_e0)
   2 H+ [extracellular_0] + Dephospho-CoA [extracellular_0] → 2 H+ [cytosol_0] + Dephospho-CoA [cytosol_0]
   Genes: unknown gene

113. dTTP reversible uniport (rxn09686_e0)
   TTP [extracellular_0] → TTP [cytosol_0]
   Genes: unknown gene

114. magnesium transport in/out via permease (no H+) (rxn05616_c0), EC 1.A.35.-.-
   Mg [cytosol_0] ⇌ Mg [extracellular_0]
   Genes: kb|g.1050.peg.2238

115. magnesium transport via ABC system (rxn10571_c0), EC 3.6.3.2, 7.2.2.m
   H2O [cytosol_0] + ATP [cytosol_0] + Mg [extracellular_0] → ADP [cytosol_0] + Phosphate [cytosol_0] + H+ [cytosol_0] + Mg [cytosol_0]
   Genes: unknown gene

116. D-Ribose ABC transport (rxn05160_c0), EC 3.6.3.17
   H2O [cytosol_0] + ATP [cytosol_0] + D-Ribose [extracellular_0] → ADP [cytosol_0] + Phosphate [cytosol_0] + H+ [cytosol_0] + D-Ribose [cytosol_0]
   Genes: (kb|g.1050.peg.2033) and ((kb|g.1050.peg.3553) or (kb|g.1050.peg.1403) or (kb|g.1050.peg.1593) or (kb|g.1050.peg.2447)) and ((kb|g.1050.peg.3108) or (kb|g.1050.peg.2187) or (kb|g.1050.peg.1201) or (kb|g.1050.peg.2534) or (kb|g.1050.peg.309)) and unknown gene

117. D-ribose transport out via ABC system (rxn05644_c0), EC 3.A.1.2.-
   H2O [cytosol_0] + ATP [cytosol_0] + D-Ribose [cytosol_0] → ADP [cytosol_0] + Phosphate [cytosol_0] + H+ [cytosol_0] + D-Ribose [extracellular_0]
   Genes: (kb|g.1050.peg.2033) and ((kb|g.1050.peg.3553) or (kb|g.1050.peg.1403) or (kb|g.1050.peg.1593) or (kb|g.1050.peg.2447)) and ((kb|g.1050.peg.3108) or (kb|g.1050.peg.2187) or (kb|g.1050.peg.1201) or (kb|g.1050.peg.2534) or (kb|g.1050.peg.309)) and unknown gene

118. Copper transport via ABC system (rxn10481_c0)
   H2O [cytosol_0] + ATP [cytosol_0] + Cu2+ [extracellular_0] → ADP [cytosol_0] + Phosphate [cytosol_0] + Cu2+ [cytosol_0] + H+ [cytosol_0]
   Genes: (kb|g.1050.peg.3281) or (kb|g.1050.peg.689) or (kb|g.1050.peg.257)

119. Copper export via ATPase (rxn05528_c0), EC 3.6.3.-, 3.6.3.4, 3.A.3.-.-
   H2O [cytosol_0] + ATP [cytosol_0] + Cu2+ [cytosol_0] → ADP [cytosol_0] + Phosphate [cytosol_0] + Cu2+ [extracellular_0] + H+ [cytosol_0]
   Genes: (kb|g.1050.peg.3281) or (kb|g.1050.peg.689) or (kb|g.1050.peg.257)